results_no_weight_file (opencobra/cobratoolbox): Glycolysis/Gluconeogenesis
Organism: Escherichia coli str. K-12 substr. MG1655
22 reactions and 32 genes.

- D-Glycerate 2-phosphate ⇌ H2O + Phosphoenolpyruvate in the cytosol. enolase (EC 4.2.1.11), encoded by eno.
- ADP + H+ + Phosphoenolpyruvate → ATP + Pyruvate in the cytosol. pyruvate kinase (EC 2.7.1.40), encoded by (pykA) or (pykF).
- CoA + NAD+ + Pyruvate → Acetyl-CoA + CO2 + NADH in the cytosol. pyruvate dehydrogenase (EC 1.2.1, 1.2.1.51, 1.2.4.1), encoded by (aceE) and (lpd) and (aceF).
- ATP + H2O + Pyruvate → AMP + 2 H+ + Phosphoenolpyruvate + Phosphate in the cytosol. phosphoenolpyruvate synthase (EC 2.7.9.2), encoded by ppsA.
- D-Glucose 1-phosphate + H2O → D-Glucose + Phosphate in the periplasm. Glucose-1-phosphatase (EC 3.1.3.10), encoded by agp.
- D-Glycerate 2-phosphate ⇌ 3-Phospho-D-glycerate in the cytosol. phosphoglycerate mutase (EC 5.4.2.1, 5.4.2.11, 5.4.2.12), encoded by (gpmM) or (gpmA) or (ytjC).
- 3-Phospho-D-glycerate + ATP ⇌ 3-Phospho-D-glyceroyl phosphate + ADP in the cytosol. phosphoglycerate kinase (EC 2.7.2.3), encoded by pgk.
- Glyceraldehyde 3-phosphate + NAD+ + Phosphate ⇌ 3-Phospho-D-glyceroyl phosphate + H+ + NADH in the cytosol. glyceraldehyde-3-phosphate dehydrogenase (EC 1.2.1.12, 1.2.1.59), encoded by gapA.
- D-Fructose 6-phosphate ⇌ Dihydroxyacetone + Glyceraldehyde 3-phosphate in the cytosol. fructose 6-phosphate aldolase (EC 4.1.2), encoded by (fsaA) or (fsaB).
- D-Fructose 1,6-bisphosphate ⇌ Dihydroxyacetone phosphate + Glyceraldehyde 3-phosphate in the cytosol. fructose-bisphosphate aldolase (EC 4.1.2.13), encoded by (fbaB) or (fbaA) or (ydjI).
- Dihydroxyacetone phosphate ⇌ Glyceraldehyde 3-phosphate in the cytosol. triose-phosphate isomerase (EC 5.3.1.1), encoded by tpiA.
- D-Fructose 1,6-bisphosphate + H2O → D-Fructose 6-phosphate + Phosphate in the cytosol. fructose-bisphosphatase (EC 3.1.3.11), encoded by (glpX) or (fbp).
- ATP + D-Fructose 6-phosphate → ADP + D-Fructose 1,6-bisphosphate + H+ in the cytosol. phosphofructokinase (EC 2.7.1.11), encoded by (pfkA) or (pfkB).
- D-Glucose 6-phosphate ⇌ D-Fructose 6-phosphate in the cytosol. glucose-6-phosphate isomerase (EC 5.3.1.9), encoded by pgi.
- D-Glucose 6-phosphate + H2O → D-Glucose + Phosphate in the cytosol. glucose-6-phosphate phosphatase (EC 3.1.3.58, 3.1.3.9), encoded by ybiV.
- ATP + D-Glucose → ADP + D-Glucose 6-phosphate + H+ in the cytosol. hexokinase (D-glucose:ATP) (EC 2.7.1.1, 2.7.1.2), encoded by glk.
- Glycogen → branching glycogen in the cytosol. 1,4-alpha-glucan branching enzyme (glycogen -> bglycogen) (EC 2.4.1.18), encoded by glgB.
- branching glycogen + Phosphate → D-Glucose 1-phosphate in the cytosol. glycogen phosphorylase (EC 2.4.1.1), encoded by (malP) or (glgP).
- ATP + D-Glucose 1-phosphate + H+ → ADPglucose + Diphosphate in the cytosol. glucose-1-phosphate adenylyltransferase (EC 2.7.7.27), encoded by glgC.
- ADPglucose → ADP + Glycogen + H+ in the cytosol. glycogen synthase (ADPGlc) (EC 2.4.1.21), encoded by glgA.
- Glycogen + Phosphate → D-Glucose 1-phosphate in the cytosol. glycogen phosphorylase, encoded by (glgP) or (malP).
- branching glycogen → Glycogen in the cytosol. glycogen debranching enzyme (bglycogen -> glycogen) (EC 2.4.1.18), encoded by glgX.

Genes: eno, fsaA, fsaB, fbaB, fbaA, ydjI, glpX, fbp, agp, ybiV, gapA, glgB, glgP, malP, glgA, glgX, glgC, glk, aceE, lpd, aceF, pfkA, pfkB, pgi, pgk, gpmM, gpmA, ytjC, ppsA, pykA, pykF, tpiA